One subsystem of SRR22360824_bin.10 (ParkinsonLab/Chicken_microbiome), a genome-scale metabolic model of an organism or community that the file does not name: 3 reactions and 1 gene.

- L-Glutamine + D-fructose-6-phosphate <=> L-Glutamate + D-Glucosamine phosphate in the cytosol. L-glutamine:D-fructose-6-phosphate isomerase (deaminating) (EC 2.6.1.16, 5.3.1.19), encoded by k141_51094_7090_8922.
- L-Glutamine + 6-O-phosphonato-beta-D-fructofuranose <=> L-Glutamate + D-Glucosamine phosphate in the cytosol. L-glutamine:D-fructose-6-phosphate isomerase (deaminating) (EC 2.6.1.16, 5.3.1.19), encoded by k141_51094_7090_8922.
- D-Glucosamine1-phosphate <=> D-Glucosamine phosphate in the cytosol. D-Glucosamine 1-phosphate 1,6-phosphomutase (EC 5.4.2.10), no gene assigned.

Subsystem: CMP-legionaminate biosynthesis I